Fatty Acid Degradation in an organism or community that the file does not name
Subsystem of SRR9205987.asm1 (Gibbons-Lab/2021_microbiome_course_data), a genome-scale metabolic model of an organism or community that the file does not name. It holds 5 reactions and 6 genes.
The model file names no subsystems; reactions are grouped by the subsystem or pathway that their identifiers have in BiGG, VMH, KEGG or MetaCyc, so a group may be only a fragment of its pathway.

1. Acyl-CoA dehydrogenase (butanoyl-CoA) (ACOAD1), EC 1.3.1.44, 1.3.1.9, 1.3.99.2
   Crotonoyl-CoA + H+ + NADH => Butanoyl-CoA + NAD+  (cytosol)
   Genes: k141_60_70

2. Acyl-CoA dehydrogenase (hexanoyl-CoA) (ACOAD2), EC 1.3.1.44
   H+ + Trans-Hex-2-enoyl-CoA + NADH <=> Hexanoyl-CoA (n-C6:0CoA) + NAD+  (cytosol)
   Genes: k141_60_70

3. Acyl-CoA dehydrogenase (octanoyl-CoA) (ACOAD3), EC 1.3.99.3
   NAD+ + Octanoyl-CoA (n-C8:0CoA) <=> H+ + NADH + Trans-Oct-2-enoyl-CoA  (cytosol)
   Genes: k141_60_70

4. Fatty acid  CoA ligase  tetradecanoate (FACOAL140)
   ATP + CoA + Tetradecanoate (n-C14:0) => AMP + Diphosphate + Tetradecanoyl-CoA (n-C14:0CoA)  (cytosol)
   Genes: k141_16_121 or k141_3_173 or k141_47_28 or k141_63_180 or k141_76_32

5. Acyl-CoA dehydrogenase (tetradecanoyl-CoA) (ACOAD6), EC 1.3.99.3
   NAD+ + Tetradecanoyl-CoA (n-C14:0CoA) <=> H+ + NADH + Trans-Tetradec-2-enoyl-CoA  (cytosol)
   Genes: k141_60_70